# De Novo Triacylglycerol Biosynthesis TG(a-25:0/17:0/18:0) (SMP0107061, PW108102)

Organism: Rattus norvegicus
Category: Metabolic

## Description
A triglyceride (TG, triacylglycerol, TAG, or triacylglyceride) is an ester derived from glycerol and three fatty acids. Triglycerides are the main constituents of body fat in humans and other animals, as well as vegetable fat. They are also present in the blood to enable the bidirectional transference of adipose fat and blood glucose from the liver, and are a major component of human skin oils (Wikipedia). De novo biosynthesis of triglycerides is also known as the phosphatidic acid pathway, and it is mainly associated with the liver and adipose tissue. All membrane-localized enzymes are coloured dark green in the image. First, dihydroxyacetone phosphate (or glycerone phosphate) from glycolysis is used by the cytosolic enzyme glycerol-3-phosphate dehydrogenase [NAD(+)] to synthesize sn-glycerol 3-phosphate. Second, the mitochondrial outer membrane enzyme glycerol-3-phosphate acyltransferase esterifies an acyl-group to the sn-1 position of sn-glycerol 3-phosphate to form 1-acyl-sn-glycerol 3-phosphate (lysophosphatidic acid or LPA). The next three steps are localized to the endoplasmic reticulum membrane. The enzyme 1-acyl-sn-glycerol-3-phosphate acyltransferase converts LPA into phosphatidic acid (1,2-diacyl-sn-glycerol 3-phosphate) by esterifying an acyl-group to the sn-2 position of the glycerol backbone. Next, magnesium-dependent phosphatidate phosphatase catalyzes the conversion of phosphatidic acid into diacylglycerol. Last, the enzyme diacylglycerol O-acyltransferase synthesizes triacylglycerol from diacylglycerol and a fatty acyl-CoA.

## Proteins
Glycerol-3-phosphate dehydrogenase [NAD(+)] (Gpd1l, D3ZAP9); Glycerol-3-phosphate acyltransferase 2, mitochondrial (Gpat2, D3ZI76); 1-acylglycerol-3-phosphate O-acyltransferase 1; Lipin 2; Diacylglycerol O-acyltransferase 1 (Dgat1, Q9ERM3)

## Metabolites
Anteisopentacosanoyl-CoA; Coenzyme A; DG(a-25:0/17:0/0:0); Dihydroxyacetone phosphate; Glycerol 3-phosphate; Heptadecanoyl-CoA; Hydrogen Ion; LPA(a-25:0/0:0); NAD; NADH; PA(a-25:0/17:0); Phosphate; Stearoyl-CoA; TG(a-25:0/17:0/18:0); Water

## Steps
1. NADH + Dihydroxyacetone phosphate + Hydrogen Ion => NAD + Glycerol 3-phosphate; enzyme: Glycerol-3-phosphate dehydrogenase [NAD(+)], cytoplasmic (Gpd1l)
2. Anteisopentacosanoyl-CoA + Glycerol 3-phosphate => Coenzyme A + LPA(a-25:0/0:0); enzyme: Glycerol-3-phosphate acyltransferase 2, mitochondrial (Gpat2)
3. Transport: LPA(a-25:0/0:0) [Mitochondrial Outer Membrane] => LPA(a-25:0/0:0) [Endoplasmic Reticulum Membrane]
4. LPA(a-25:0/0:0) + Heptadecanoyl-CoA => Coenzyme A + PA(a-25:0/17:0); enzyme: 1-acylglycerol-3-phosphate O-acyltransferase 1
5. Water + PA(a-25:0/17:0) => DG(a-25:0/17:0/0:0) + Phosphate; enzyme: Lipin 2
6. DG(a-25:0/17:0/0:0) + Stearoyl-CoA => Coenzyme A + TG(a-25:0/17:0/18:0); enzyme: Diacylglycerol O-acyltransferase (Dgat1)

## Linked pathways
Glycolysis via Dihydroxyacetone phosphate